# Cardiolipin Biosynthesis CL(8:0/15:0/i-16:0/i-20:0) (SMP0311030)

Organism: Mus musculus
Category: Metabolite Pathway / Metabolic

## Summary
Cardiolipin (CL) is an important component of the inner mitochondrial membrane where it constitutes about 20% of the total lipid composition. It is essential for the optimal function of numerous enzymes that are involved in mitochondrial energy metabolism (Wikipedia). Cardiolipin biosynthesis occurs mainly in the mitochondria, but there also exists an alternative synthesis route for CDP-diacylglycerol that takes place in the endoplasmic reticulum. This second route may supplement this pathway. All membrane-localized enzymes are coloured dark green in the image. First, dihydroxyacetone phosphate (or glycerone phosphate) from glycolysis is used by the cytosolic enzyme glycerol-3-phosphate dehydrogenase [NAD(+)] to synthesize sn-glycerol 3-phosphate. Second, the mitochondrial outer membrane enzyme glycerol-3-phosphate acyltransferase esterifies an acyl-group to the sn-1 position of sn-glycerol 3-phosphate to form 1-acyl-sn-glycerol 3-phosphate (lysophosphatidic acid or LPA). Third, the enzyme 1-acyl-sn-glycerol-3-phosphate acyltransferase converts LPA into phosphatidic acid (PA or 1,2-diacyl-sn-glycerol 3-phosphate) by esterifying an acyl-group to the sn-2 position of the glycerol backbone. PA is then transferred to the inner mitochondrial membrane to continue cardiolipin synthesis. Fourth, magnesium-dependent phosphatidate cytidylyltransferase catalyzes the conversion of PA into CDP-diacylglycerol. Fifth, CDP-diacylglycerol--glycerol-3-phosphate 3-phosphatidyltransferase synthesizes phosphatidylglycerophosphate (PGP). Sixth, phosphatidylglycerophosphatase and protein-tyrosine phosphatase dephosphorylates PGP to form phosphatidylglycerol (PG). Last, cardiolipin synthase catalyzes the synthesis of cardiolipin by transferring a phosphatidyl group from a second CDP-diacylglycerol to PG. It requires a divalent metal cation cofactor.

## Proteins
Glycerol-3-phosphate dehydrogenase [NAD(+)], cytoplasmic (Gpd1, P13707); Glycerol-3-phosphate dehydrogenase [NAD(+)], cytoplasmic (Gpd1, Q5DTS5); 1-Acyl-sn-glycerol-3-phosphate acyltransferase epsilon (Agpat5, Q9D1E8); 1-acyl-sn-glycerol-3-phosphate acyltransferase epsilon (Agpat5, Q8CGN6); Phosphatidate cytidylyltransferase 2 (Cds2, Q99L43); Phosphatidate cytidylyltransferase 2 (Cds2, Q6NSU1); CDP-diacylglycerol--glycerol-3-phosphate 3-phosphatidyltransferase, mitochondrial (Pgs1, Q8BHF7); CDP-diacylglycerol--glycerol-3-phosphate 3-phosphatidyltransferase, mitochondrial (Pgs1, Q8R4R7); Phosphatidylglycerophosphatase and protein-tyrosine phosphatase 1 (Ptpmt1, Q66GT5); Phosphatidylglycerophosphatase and protein-tyrosine phosphatase 1 (Ptpmt1, Q9D622); Glycerol-3-phosphate acyltransferase; Cardiolipin synthase

## Genes in the diagram
Gpam, Crls1

## Metabolites
CDP-DG(i-16:0/i-20:0); Coenzyme A; Cytidine monophosphate; Cytidine triphosphate; Dihydroxyacetone phosphate; Glycerol 3-phosphate; Hydrogen Ion; LysoPA(8:0/0:0); NAD; NADH; Octanoyl-CoA; PA(8:0/15:0); Pentadecanoyl-CoA; PG(16:0/16:0); Phosphate; Pyrophosphate; Water

## Reactions among these elements
1. Dihydroxyacetone phosphate + NADH => Glycerol 3-phosphate + NAD; enzyme: Glycerol-3-phosphate dehydrogenase [NAD(+)], cytoplasmic (Gpd1)
2. Octanoyl-CoA + Glycerol 3-phosphate => Coenzyme A + LysoPA(8:0/0:0); enzyme: Glycerol-3-phosphate acyltransferase (Gpam)
3. LysoPA(8:0/0:0) + Pentadecanoyl-CoA => Coenzyme A + PA(8:0/15:0); enzyme: 1-Acyl-sn-glycerol-3-phosphate acyltransferase epsilon

## References
PMID 3027100, PMID 3755721, PMID 3015943, PMID 1721057, PMID 16682971, PMID 16141072